One subsystem of modelKMX_SOD (edkerk/pcSecYeastSpecies), a genome-scale metabolic model of an organism or community that the file does not name: 21468 reactions and 269 genes (part 26 of 97).
The model file names no subsystems; reactions are grouped by the subsystem or pathway that their identifiers have in BiGG, VMH, KEGG or MetaCyc, so a group may be only a fragment of its pathway.

3937. KLMA 60055 M9 cycle accumulation sec acc kar2p complex
   130 H2O[endoplasmic reticulum] + 130 ATP [endoplasmic reticulum] + KLMA_60055_M9_misf2 [endoplasmic reticulum] => 130 H+[endoplasmic reticulum] + 130 phosphate [endoplasmic reticulum] + 130 ADP [endoplasmic reticulum] + KLMA_60055_M9_misfolding_acc [endoplasmic reticulum]

3938. KLMA 60067 ERAD misfold sec Kar2p complex
   15 H2O[endoplasmic reticulum] + 15 ATP [endoplasmic reticulum] + KLMA_60067 [endoplasmic reticulum] => 15 H+[endoplasmic reticulum] + 15 phosphate [endoplasmic reticulum] + 15 ADP [endoplasmic reticulum] + KLMA_60067_misf [endoplasmic reticulum]

3939. KLMA 60067 cycle accumulation sec acc kar2p complex
   150 H2O[endoplasmic reticulum] + 150 ATP [endoplasmic reticulum] + KLMA_60067_misf2 [endoplasmic reticulum] => 150 H+[endoplasmic reticulum] + 150 phosphate [endoplasmic reticulum] + 150 ADP [endoplasmic reticulum] + KLMA_60067_misfolding_acc [endoplasmic reticulum]

3940. KLMA_60067_COPII_TransM_ERGL1B_sec_Sec12p_Sar1p_Sec23p_Sec24p_Bet1p_Bos1p_complex Pre budding complex forming for soluble proteins
   H2O[endoplasmic reticulum] + GTP [endoplasmic reticulum] + KLMA_60067 [endoplasmic reticulum] => H+[endoplasmic reticulum] + GDP [endoplasmic reticulum] + phosphate [endoplasmic reticulum] + KLMA_60067_COP_coated [endoplasmic reticulum]

3941. KLMA_60067_COPII_common_ERGLA_Sec12p_Sar1p_Sec23p_Sec24p_Erv29p COPII formation
   KLMA_60067_COP_coated [endoplasmic reticulum] => KLMA 60067 COP coated [cytoplasm]

3942. KLMA_60067_COPII_common_ERGLA_Ypt1p_Uso1p_bug1p_Bet3p_Bet5p_Trs20p_Trs23p_Trs31p_Trs33p COPII fusion
   H2O [cytoplasm] + GTP [cytoplasm] + KLMA 60067 COP coated [cytoplasm] => H+ [cytoplasm] + phosphate [cytoplasm] + GDP [cytoplasm] + KLMA_60067[Golgi] [Golgi]

3943. KLMA_60070_OG_M1_ERNG_FLI_NG_Cwh41p_complex ER Glycan trimming I
   4 H2O[endoplasmic reticulum] + KLMA_60070_OG_M1_G3M9 [endoplasmic reticulum] => 4 D-glucose[endoplasmic reticulum] + KLMA_60070_OG_M1_G2M9 [endoplasmic reticulum]

3944. KLMA_60070_OG_M1_ERNG_FLII_NG_Rot2p_complex ER Glycan trimming II
   4 H2O[endoplasmic reticulum] + KLMA_60070_OG_M1_G2M9 [endoplasmic reticulum] => 4 D-glucose[endoplasmic reticulum] + KLMA_60070_OG_M1_G1M9 [endoplasmic reticulum]

3945. KLMA_60070_OG_M1_ERNG_FLIII_NG_Rot2p_complex ER Glycan trimming III
   4 H2O[endoplasmic reticulum] + KLMA_60070_OG_M1_G1M9 [endoplasmic reticulum] => 4 D-glucose[endoplasmic reticulum] + KLMA_60070_OG_M1_M9 [endoplasmic reticulum]

3946. KLMA_60070_OG_M1_ERNG_FLIV_NG_Mns1p_complex ER demanosylation I
   4 H2O[endoplasmic reticulum] + KLMA_60070_OG_M1_M9 [endoplasmic reticulum] => 4 D-mannose [endoplasmic reticulum] + KLMA_60070_OG_M1_M8 [endoplasmic reticulum]

3947. KLMA_60070_OG_M1_M8_COPII_TransM_ERGL1B_sec_Sec12p_Sar1p_Sec23p_Sec24p_Bet1p_Bos1p_complex Pre budding complex forming for soluble proteins
   H2O[endoplasmic reticulum] + GTP [endoplasmic reticulum] + KLMA_60070_OG_M1_M8 [endoplasmic reticulum] => H+[endoplasmic reticulum] + GDP [endoplasmic reticulum] + phosphate [endoplasmic reticulum] + KLMA_60070_OG_M1_M8_COP_coated [endoplasmic reticulum]

3948. KLMA_60070_OG_M1_M8_COPII_common_ERGLA_Sec12p_Sar1p_Sec23p_Sec24p_Erv29p COPII formation
   KLMA_60070_OG_M1_M8_COP_coated [endoplasmic reticulum] => KLMA 60070 OG M1 M8 COP coated [cytoplasm]

3949. KLMA_60070_OG_M1_M8_COPII_common_ERGLA_Ypt1p_Uso1p_bug1p_Bet3p_Bet5p_Trs20p_Trs23p_Trs31p_Trs33p COPII fusion
   H2O [cytoplasm] + GTP [cytoplasm] + KLMA 60070 OG M1 M8 COP coated [cytoplasm] => H+ [cytoplasm] + phosphate [cytoplasm] + GDP [cytoplasm] + KLMA 60070 OG M1 M8[Golgi] [Golgi]

3950. KLMA 60070 OG M1 M9 ERAD misfold sec Kar2p complex
   18 H2O[endoplasmic reticulum] + 18 ATP [endoplasmic reticulum] + KLMA_60070_OG_M1_M9 [endoplasmic reticulum] => 18 H+[endoplasmic reticulum] + 18 phosphate [endoplasmic reticulum] + 18 ADP [endoplasmic reticulum] + KLMA_60070_OG_M1_M9_misf [endoplasmic reticulum]

3951. KLMA_30234_GPI_the luminal part of the protein is attached to a GPI anchor via a phosphoethanolaminethe luminal part of the protein is attached to a GPI anchor via a phosphoethanolamine_GPIR_complex
   6-O-2-O-((2-aminoethyl)phosphoryl)-alpha-D-mannosyl-(1-2)-{alpha-D-mannosyl-2-O-((2-aminoethyl)phosphoryl)-(1-2)-alpha-D-mannosyl-(1-6)-2-O-((2-aminoethyl)phosphoryl)-alpha-D-mannosyl-(1-4)-alpha-D-glucosaminyl}-O-acyl-1-phosphatidyl-1D-myo-inositol [endoplasmic reticulum] + KLMA_30234 [endoplasmic reticulum] => H2O[endoplasmic reticulum] + KLMA_30234_GPI_G1 [endoplasmic reticulum]

3952. KLMA_30234_GPI_removes the acyl chain from the inositol_Bst1p
   KLMA_30234_GPI_G1 [endoplasmic reticulum] => palmitate [endoplasmic reticulum membrane] + KLMA_30234_GPI_G2 [endoplasmic reticulum]

3953. KLMA_60070_OG_M1_M9_ER demanosylation_s_ERAD3A_sec_Mns1p_complex
   4 H2O[endoplasmic reticulum] + KLMA_60070_OG_M1_M9_misf_G1 [endoplasmic reticulum] => 4 D-mannose [endoplasmic reticulum] + KLMA_60070_OG_M1_M9_misf_G2 [endoplasmic reticulum]

3954. KLMA_60070_OG_M1_M9_ERNG_FL_NG_Htm1p_Pdi1P complex ER demanosylation
   4 H2O[endoplasmic reticulum] + KLMA_60070_OG_M1_M9_misf_G2 [endoplasmic reticulum] => 4 D-mannose [endoplasmic reticulum] + KLMA_60070_OG_M1_M9_misf_G3 [endoplasmic reticulum]

3955. KLMA 60070 OG M1 M9 cycle accumulation sec acc kar2p complex
   180 H2O[endoplasmic reticulum] + 180 ATP [endoplasmic reticulum] + KLMA_60070_OG_M1_M9_misf2 [endoplasmic reticulum] => 180 H+[endoplasmic reticulum] + 180 phosphate [endoplasmic reticulum] + 180 ADP [endoplasmic reticulum] + KLMA_60070_OG_M1_M9_misfolding_acc [endoplasmic reticulum]

3956. KLMA 60074 ERAD misfold sec Kar2p complex
   15 H2O[endoplasmic reticulum] + 15 ATP [endoplasmic reticulum] + KLMA_60074 [endoplasmic reticulum] => 15 H+[endoplasmic reticulum] + 15 phosphate [endoplasmic reticulum] + 15 ADP [endoplasmic reticulum] + KLMA_60074_misf [endoplasmic reticulum]

3957. KLMA 60074 cycle accumulation sec acc kar2p complex
   150 H2O[endoplasmic reticulum] + 150 ATP [endoplasmic reticulum] + KLMA_60074_misf2 [endoplasmic reticulum] => 150 H+[endoplasmic reticulum] + 150 phosphate [endoplasmic reticulum] + 150 ADP [endoplasmic reticulum] + KLMA_60074_misfolding_acc [endoplasmic reticulum]

3958. KLMA_60074_COPII_TransM_ERGL1B_sec_Sec12p_Sar1p_Sec23p_Sec24p_Bet1p_Bos1p_complex Pre budding complex forming for soluble proteins
   H2O[endoplasmic reticulum] + GTP [endoplasmic reticulum] + KLMA_60074 [endoplasmic reticulum] => H+[endoplasmic reticulum] + GDP [endoplasmic reticulum] + phosphate [endoplasmic reticulum] + KLMA_60074_COP_coated [endoplasmic reticulum]

3959. KLMA_60074_COPII_common_ERGLA_Sec12p_Sar1p_Sec23p_Sec24p_Erv29p COPII formation
   KLMA_60074_COP_coated [endoplasmic reticulum] => KLMA 60074 COP coated [cytoplasm]

3960. KLMA_60074_COPII_common_ERGLA_Ypt1p_Uso1p_bug1p_Bet3p_Bet5p_Trs20p_Trs23p_Trs31p_Trs33p COPII fusion
   H2O [cytoplasm] + GTP [cytoplasm] + KLMA 60074 COP coated [cytoplasm] => H+ [cytoplasm] + phosphate [cytoplasm] + GDP [cytoplasm] + KLMA_60074[Golgi] [Golgi]

3961. KLMA_60077_DSB_PDI_BIP_NEFS_complex Formation of folding complex with Kar2ATP and disulfide bond formation
   2.6 H2O[endoplasmic reticulum] + 2.6 ATP [endoplasmic reticulum] + KLMA_60077 [endoplasmic reticulum] => 2.6 H+[endoplasmic reticulum] + 2.6 phosphate [endoplasmic reticulum] + 2.6 ADP [endoplasmic reticulum] + KLMA_60077_Kar2ATPcplx [endoplasmic reticulum]

3962. KLMA 60077 DSB ERAD misfold sec Kar2p complex
   3 H2O[endoplasmic reticulum] + 3 ATP [endoplasmic reticulum] + KLMA_60077_DSB [endoplasmic reticulum] => 3 H+[endoplasmic reticulum] + 3 phosphate [endoplasmic reticulum] + 3 ADP [endoplasmic reticulum] + KLMA_60077_DSB_misf [endoplasmic reticulum]

3963. KLMA_60077_DSB_s_COPII_normal_ERGL1A_sec_Sec12p_Sar1p_Sec23p_Sec24p_Erv29p_Bet1p_Bos1p_complex Pre budding complex forming for soluble proteins
   H2O[endoplasmic reticulum] + GTP [endoplasmic reticulum] + KLMA_60077_DSB [endoplasmic reticulum] => H+[endoplasmic reticulum] + GDP [endoplasmic reticulum] + phosphate [endoplasmic reticulum] + KLMA_60077_DSB_COP_coated [endoplasmic reticulum]

3964. KLMA_60077_DSB_COPII_common_ERGLA_Sec12p_Sar1p_Sec23p_Sec24p_Erv29p COPII formation
   KLMA_60077_DSB_COP_coated [endoplasmic reticulum] => KLMA 60077 DSB COP coated [cytoplasm]

3965. KLMA_60077_DSB_COPII_common_ERGLA_Ypt1p_Uso1p_bug1p_Bet3p_Bet5p_Trs20p_Trs23p_Trs31p_Trs33p COPII fusion
   H2O [cytoplasm] + GTP [cytoplasm] + KLMA 60077 DSB COP coated [cytoplasm] => H+ [cytoplasm] + phosphate [cytoplasm] + GDP [cytoplasm] + KLMA 60077 DSB[Golgi] [Golgi]

3966. KLMA 60104 ERAD misfold sec Kar2p complex
   11 H2O[endoplasmic reticulum] + 11 ATP [endoplasmic reticulum] + KLMA_60104 [endoplasmic reticulum] => 11 H+[endoplasmic reticulum] + 11 phosphate [endoplasmic reticulum] + 11 ADP [endoplasmic reticulum] + KLMA_60104_misf [endoplasmic reticulum]

3967. KLMA 60104 cycle accumulation sec acc kar2p complex
   110 H2O[endoplasmic reticulum] + 110 ATP [endoplasmic reticulum] + KLMA_60104_misf2 [endoplasmic reticulum] => 110 H+[endoplasmic reticulum] + 110 phosphate [endoplasmic reticulum] + 110 ADP [endoplasmic reticulum] + KLMA_60104_misfolding_acc [endoplasmic reticulum]

3968. KLMA_60104_s_COPII_normal_ERGL1A_sec_Sec12p_Sar1p_Sec23p_Sec24p_Erv29p_Bet1p_Bos1p_complex Pre budding complex forming for soluble proteins
   H2O[endoplasmic reticulum] + GTP [endoplasmic reticulum] + KLMA_60104 [endoplasmic reticulum] => H+[endoplasmic reticulum] + GDP [endoplasmic reticulum] + phosphate [endoplasmic reticulum] + KLMA_60104_COP_coated [endoplasmic reticulum]

3969. KLMA_60104_COPII_common_ERGLA_Sec12p_Sar1p_Sec23p_Sec24p_Erv29p COPII formation
   KLMA_60104_COP_coated [endoplasmic reticulum] => KLMA 60104 COP coated [cytoplasm]

3970. KLMA_60104_COPII_common_ERGLA_Ypt1p_Uso1p_bug1p_Bet3p_Bet5p_Trs20p_Trs23p_Trs31p_Trs33p COPII fusion
   H2O [cytoplasm] + GTP [cytoplasm] + KLMA 60104 COP coated [cytoplasm] => H+ [cytoplasm] + phosphate [cytoplasm] + GDP [cytoplasm] + KLMA_60104[Golgi] [Golgi]

3971. KLMA_60113_ERNG_FLI_NG_Cwh41p_complex ER Glycan trimming I
   2 H2O[endoplasmic reticulum] + KLMA_60113_G3M9 [endoplasmic reticulum] => 2 D-glucose[endoplasmic reticulum] + KLMA_60113_G2M9 [endoplasmic reticulum]

3972. KLMA_60113_ERNG_FLII_NG_Rot2p_complex ER Glycan trimming II
   2 H2O[endoplasmic reticulum] + KLMA_60113_G2M9 [endoplasmic reticulum] => 2 D-glucose[endoplasmic reticulum] + KLMA_60113_G1M9 [endoplasmic reticulum]

3973. KLMA_60113_ERNG_FLIII_NG_Rot2p_complex ER Glycan trimming III
   2 H2O[endoplasmic reticulum] + KLMA_60113_G1M9 [endoplasmic reticulum] => 2 D-glucose[endoplasmic reticulum] + KLMA_60113_M9 [endoplasmic reticulum]

3974. KLMA_60113_ERNG_FLIV_NG_Mns1p_complex ER demanosylation I
   2 H2O[endoplasmic reticulum] + KLMA_60113_M9 [endoplasmic reticulum] => 2 D-mannose [endoplasmic reticulum] + KLMA_60113_M8 [endoplasmic reticulum]

3975. KLMA_60113_M8_COPII_TransM_ERGL1B_sec_Sec12p_Sar1p_Sec23p_Sec24p_Bet1p_Bos1p_complex Pre budding complex forming for soluble proteins
   H2O[endoplasmic reticulum] + GTP [endoplasmic reticulum] + KLMA_60113_M8 [endoplasmic reticulum] => H+[endoplasmic reticulum] + GDP [endoplasmic reticulum] + phosphate [endoplasmic reticulum] + KLMA_60113_M8_COP_coated [endoplasmic reticulum]

3976. KLMA_60113_M8_COPII_common_ERGLA_Sec12p_Sar1p_Sec23p_Sec24p_Erv29p COPII formation
   KLMA_60113_M8_COP_coated [endoplasmic reticulum] => KLMA 60113 M8 COP coated [cytoplasm]

3977. KLMA_60113_M8_COPII_common_ERGLA_Ypt1p_Uso1p_bug1p_Bet3p_Bet5p_Trs20p_Trs23p_Trs31p_Trs33p COPII fusion
   H2O [cytoplasm] + GTP [cytoplasm] + KLMA 60113 M8 COP coated [cytoplasm] => H+ [cytoplasm] + phosphate [cytoplasm] + GDP [cytoplasm] + KLMA 60113 M8[Golgi] [Golgi]

3978. KLMA 60113 M9 ERAD misfold sec Kar2p complex
   10 H2O[endoplasmic reticulum] + 10 ATP [endoplasmic reticulum] + KLMA_60113_M9 [endoplasmic reticulum] => 10 H+[endoplasmic reticulum] + 10 phosphate [endoplasmic reticulum] + 10 ADP [endoplasmic reticulum] + KLMA_60113_M9_misf [endoplasmic reticulum]

3979. KLMA_60113_M9_ER demanosylation_s_ERAD3A_sec_Mns1p_complex
   2 H2O[endoplasmic reticulum] + KLMA_60113_M9_misf_G1 [endoplasmic reticulum] => 2 D-mannose [endoplasmic reticulum] + KLMA_60113_M9_misf_G2 [endoplasmic reticulum]

3980. KLMA_60113_M9_ERNG_FL_NG_Htm1p_Pdi1P complex ER demanosylation
   2 H2O[endoplasmic reticulum] + KLMA_60113_M9_misf_G2 [endoplasmic reticulum] => 2 D-mannose [endoplasmic reticulum] + KLMA_60113_M9_misf_G3 [endoplasmic reticulum]

3981. KLMA 60113 M9 cycle accumulation sec acc kar2p complex
   100 H2O[endoplasmic reticulum] + 100 ATP [endoplasmic reticulum] + KLMA_60113_M9_misf2 [endoplasmic reticulum] => 100 H+[endoplasmic reticulum] + 100 phosphate [endoplasmic reticulum] + 100 ADP [endoplasmic reticulum] + KLMA_60113_M9_misfolding_acc [endoplasmic reticulum]

3982. KLMA 60164 ERAD misfold sec Kar2p complex
   7 H2O[endoplasmic reticulum] + 7 ATP [endoplasmic reticulum] + KLMA_60164 [endoplasmic reticulum] => 7 H+[endoplasmic reticulum] + 7 phosphate [endoplasmic reticulum] + 7 ADP [endoplasmic reticulum] + KLMA_60164_misf [endoplasmic reticulum]

3983. KLMA 60164 cycle accumulation sec acc kar2p complex
   70 H2O[endoplasmic reticulum] + 70 ATP [endoplasmic reticulum] + KLMA_60164_misf2 [endoplasmic reticulum] => 70 H+[endoplasmic reticulum] + 70 phosphate [endoplasmic reticulum] + 70 ADP [endoplasmic reticulum] + KLMA_60164_misfolding_acc [endoplasmic reticulum]

3984. KLMA_60164_s_COPII_normal_ERGL1A_sec_Sec12p_Sar1p_Sec23p_Sec24p_Erv29p_Bet1p_Bos1p_complex Pre budding complex forming for soluble proteins
   H2O[endoplasmic reticulum] + GTP [endoplasmic reticulum] + KLMA_60164 [endoplasmic reticulum] => H+[endoplasmic reticulum] + GDP [endoplasmic reticulum] + phosphate [endoplasmic reticulum] + KLMA_60164_COP_coated [endoplasmic reticulum]

3985. KLMA_60164_COPII_common_ERGLA_Sec12p_Sar1p_Sec23p_Sec24p_Erv29p COPII formation
   KLMA_60164_COP_coated [endoplasmic reticulum] => KLMA 60164 COP coated [cytoplasm]

3986. KLMA_60164_COPII_common_ERGLA_Ypt1p_Uso1p_bug1p_Bet3p_Bet5p_Trs20p_Trs23p_Trs31p_Trs33p COPII fusion
   H2O [cytoplasm] + GTP [cytoplasm] + KLMA 60164 COP coated [cytoplasm] => H+ [cytoplasm] + phosphate [cytoplasm] + GDP [cytoplasm] + KLMA_60164[Golgi] [Golgi]

3987. KLMA_60180_ERNG_FLI_NG_Cwh41p_complex ER Glycan trimming I
   H2O[endoplasmic reticulum] + KLMA_60180_G3M9 [endoplasmic reticulum] => D-glucose[endoplasmic reticulum] + KLMA_60180_G2M9 [endoplasmic reticulum]

3988. KLMA_60180_ERNG_FLII_NG_Rot2p_complex ER Glycan trimming II
   H2O[endoplasmic reticulum] + KLMA_60180_G2M9 [endoplasmic reticulum] => D-glucose[endoplasmic reticulum] + KLMA_60180_G1M9 [endoplasmic reticulum]

3989. KLMA_60180_ERNG_FLIII_NG_Rot2p_complex ER Glycan trimming III
   H2O[endoplasmic reticulum] + KLMA_60180_G1M9 [endoplasmic reticulum] => D-glucose[endoplasmic reticulum] + KLMA_60180_M9 [endoplasmic reticulum]

3990. KLMA_60180_ERNG_FLIV_NG_Mns1p_complex ER demanosylation I
   H2O[endoplasmic reticulum] + KLMA_60180_M9 [endoplasmic reticulum] => D-mannose [endoplasmic reticulum] + KLMA_60180_M8 [endoplasmic reticulum]

3991. KLMA_60180_M8_COPII_TransM_ERGL1B_sec_Sec12p_Sar1p_Sec23p_Sec24p_Bet1p_Bos1p_complex Pre budding complex forming for soluble proteins
   H2O[endoplasmic reticulum] + GTP [endoplasmic reticulum] + KLMA_60180_M8 [endoplasmic reticulum] => H+[endoplasmic reticulum] + GDP [endoplasmic reticulum] + phosphate [endoplasmic reticulum] + KLMA_60180_M8_COP_coated [endoplasmic reticulum]

3992. KLMA_60180_M8_COPII_common_ERGLA_Sec12p_Sar1p_Sec23p_Sec24p_Erv29p COPII formation
   KLMA_60180_M8_COP_coated [endoplasmic reticulum] => KLMA 60180 M8 COP coated [cytoplasm]

3993. KLMA_60180_M8_COPII_common_ERGLA_Ypt1p_Uso1p_bug1p_Bet3p_Bet5p_Trs20p_Trs23p_Trs31p_Trs33p COPII fusion
   H2O [cytoplasm] + GTP [cytoplasm] + KLMA 60180 M8 COP coated [cytoplasm] => H+ [cytoplasm] + phosphate [cytoplasm] + GDP [cytoplasm] + KLMA 60180 M8[Golgi] [Golgi]

3994. KLMA 60180 M9 ERAD misfold sec Kar2p complex
   15 H2O[endoplasmic reticulum] + 15 ATP [endoplasmic reticulum] + KLMA_60180_M9 [endoplasmic reticulum] => 15 H+[endoplasmic reticulum] + 15 phosphate [endoplasmic reticulum] + 15 ADP [endoplasmic reticulum] + KLMA_60180_M9_misf [endoplasmic reticulum]

3995. KLMA_60180_M9_ER demanosylation_s_ERAD3A_sec_Mns1p_complex
   H2O[endoplasmic reticulum] + KLMA_60180_M9_misf_G1 [endoplasmic reticulum] => D-mannose [endoplasmic reticulum] + KLMA_60180_M9_misf_G2 [endoplasmic reticulum]

3996. KLMA_60180_M9_ERNG_FL_NG_Htm1p_Pdi1P complex ER demanosylation
   H2O[endoplasmic reticulum] + KLMA_60180_M9_misf_G2 [endoplasmic reticulum] => D-mannose [endoplasmic reticulum] + KLMA_60180_M9_misf_G3 [endoplasmic reticulum]

3997. KLMA 60180 M9 cycle accumulation sec acc kar2p complex
   150 H2O[endoplasmic reticulum] + 150 ATP [endoplasmic reticulum] + KLMA_60180_M9_misf2 [endoplasmic reticulum] => 150 H+[endoplasmic reticulum] + 150 phosphate [endoplasmic reticulum] + 150 ADP [endoplasmic reticulum] + KLMA_60180_M9_misfolding_acc [endoplasmic reticulum]

3998. KLMA_60181_ERNG_FLI_NG_Cwh41p_complex ER Glycan trimming I
   4 H2O[endoplasmic reticulum] + KLMA_60181_G3M9 [endoplasmic reticulum] => 4 D-glucose[endoplasmic reticulum] + KLMA_60181_G2M9 [endoplasmic reticulum]

3999. KLMA_60181_ERNG_FLII_NG_Rot2p_complex ER Glycan trimming II
   4 H2O[endoplasmic reticulum] + KLMA_60181_G2M9 [endoplasmic reticulum] => 4 D-glucose[endoplasmic reticulum] + KLMA_60181_G1M9 [endoplasmic reticulum]

4000. KLMA_60181_ERNG_FLIII_NG_Rot2p_complex ER Glycan trimming III
   4 H2O[endoplasmic reticulum] + KLMA_60181_G1M9 [endoplasmic reticulum] => 4 D-glucose[endoplasmic reticulum] + KLMA_60181_M9 [endoplasmic reticulum]

4001. KLMA_60181_ERNG_FLIV_NG_Mns1p_complex ER demanosylation I
   4 H2O[endoplasmic reticulum] + KLMA_60181_M9 [endoplasmic reticulum] => 4 D-mannose [endoplasmic reticulum] + KLMA_60181_M8 [endoplasmic reticulum]

4002. KLMA_60181_M8_s_COPII_normal_ERGL1A_sec_Sec12p_Sar1p_Sec23p_Sec24p_Erv29p_Bet1p_Bos1p_complex Pre budding complex forming for soluble proteins
   H2O[endoplasmic reticulum] + GTP [endoplasmic reticulum] + KLMA_60181_M8 [endoplasmic reticulum] => H+[endoplasmic reticulum] + GDP [endoplasmic reticulum] + phosphate [endoplasmic reticulum] + KLMA_60181_M8_COP_coated [endoplasmic reticulum]

4003. KLMA_60181_M8_COPII_common_ERGLA_Sec12p_Sar1p_Sec23p_Sec24p_Erv29p COPII formation
   KLMA_60181_M8_COP_coated [endoplasmic reticulum] => KLMA 60181 M8 COP coated [cytoplasm]

4004. KLMA_60181_M8_COPII_common_ERGLA_Ypt1p_Uso1p_bug1p_Bet3p_Bet5p_Trs20p_Trs23p_Trs31p_Trs33p COPII fusion
   H2O [cytoplasm] + GTP [cytoplasm] + KLMA 60181 M8 COP coated [cytoplasm] => H+ [cytoplasm] + phosphate [cytoplasm] + GDP [cytoplasm] + KLMA 60181 M8[Golgi] [Golgi]

4005. KLMA 60181 M9 ERAD misfold sec Kar2p complex
   11 H2O[endoplasmic reticulum] + 11 ATP [endoplasmic reticulum] + KLMA_60181_M9 [endoplasmic reticulum] => 11 H+[endoplasmic reticulum] + 11 phosphate [endoplasmic reticulum] + 11 ADP [endoplasmic reticulum] + KLMA_60181_M9_misf [endoplasmic reticulum]

4006. KLMA_60181_M9_ER demanosylation_s_ERAD3A_sec_Mns1p_complex
   4 H2O[endoplasmic reticulum] + KLMA_60181_M9_misf_G1 [endoplasmic reticulum] => 4 D-mannose [endoplasmic reticulum] + KLMA_60181_M9_misf_G2 [endoplasmic reticulum]

4007. KLMA_60181_M9_ERNG_FL_NG_Htm1p_Pdi1P complex ER demanosylation
   4 H2O[endoplasmic reticulum] + KLMA_60181_M9_misf_G2 [endoplasmic reticulum] => 4 D-mannose [endoplasmic reticulum] + KLMA_60181_M9_misf_G3 [endoplasmic reticulum]

4008. KLMA 60181 M9 cycle accumulation sec acc kar2p complex
   110 H2O[endoplasmic reticulum] + 110 ATP [endoplasmic reticulum] + KLMA_60181_M9_misf2 [endoplasmic reticulum] => 110 H+[endoplasmic reticulum] + 110 phosphate [endoplasmic reticulum] + 110 ADP [endoplasmic reticulum] + KLMA_60181_M9_misfolding_acc [endoplasmic reticulum]

4009. KLMA_60187_OG_M1_ERNG_FLI_NG_Cwh41p_complex ER Glycan trimming I
   10 H2O[endoplasmic reticulum] + KLMA_60187_OG_M1_G3M9 [endoplasmic reticulum] => 10 D-glucose[endoplasmic reticulum] + KLMA_60187_OG_M1_G2M9 [endoplasmic reticulum]

4010. KLMA_60187_OG_M1_ERNG_FLII_NG_Rot2p_complex ER Glycan trimming II
   10 H2O[endoplasmic reticulum] + KLMA_60187_OG_M1_G2M9 [endoplasmic reticulum] => 10 D-glucose[endoplasmic reticulum] + KLMA_60187_OG_M1_G1M9 [endoplasmic reticulum]

4011. KLMA_60187_OG_M1_ERNG_FLIII_NG_Rot2p_complex ER Glycan trimming III
   10 H2O[endoplasmic reticulum] + KLMA_60187_OG_M1_G1M9 [endoplasmic reticulum] => 10 D-glucose[endoplasmic reticulum] + KLMA_60187_OG_M1_M9 [endoplasmic reticulum]

4012. KLMA_60187_OG_M1_ERNG_FLIV_NG_Mns1p_complex ER demanosylation I
   10 H2O[endoplasmic reticulum] + KLMA_60187_OG_M1_M9 [endoplasmic reticulum] => 10 D-mannose [endoplasmic reticulum] + KLMA_60187_OG_M1_M8 [endoplasmic reticulum]

4013. KLMA_60187_OG_M1_M8_COPII_TransM_ERGL1B_sec_Sec12p_Sar1p_Sec23p_Sec24p_Bet1p_Bos1p_complex Pre budding complex forming for soluble proteins
   H2O[endoplasmic reticulum] + GTP [endoplasmic reticulum] + KLMA_60187_OG_M1_M8 [endoplasmic reticulum] => H+[endoplasmic reticulum] + GDP [endoplasmic reticulum] + phosphate [endoplasmic reticulum] + KLMA_60187_OG_M1_M8_COP_coated [endoplasmic reticulum]

4014. KLMA_60187_OG_M1_M8_COPII_common_ERGLA_Sec12p_Sar1p_Sec23p_Sec24p_Erv29p COPII formation
   KLMA_60187_OG_M1_M8_COP_coated [endoplasmic reticulum] => KLMA 60187 OG M1 M8 COP coated [cytoplasm]

4015. KLMA_60187_OG_M1_M8_COPII_common_ERGLA_Ypt1p_Uso1p_bug1p_Bet3p_Bet5p_Trs20p_Trs23p_Trs31p_Trs33p COPII fusion
   H2O [cytoplasm] + GTP [cytoplasm] + KLMA 60187 OG M1 M8 COP coated [cytoplasm] => H+ [cytoplasm] + phosphate [cytoplasm] + GDP [cytoplasm] + KLMA 60187 OG M1 M8[Golgi] [Golgi]

4016. KLMA 60187 OG M1 M9 ERAD misfold sec Kar2p complex
   16 H2O[endoplasmic reticulum] + 16 ATP [endoplasmic reticulum] + KLMA_60187_OG_M1_M9 [endoplasmic reticulum] => 16 H+[endoplasmic reticulum] + 16 phosphate [endoplasmic reticulum] + 16 ADP [endoplasmic reticulum] + KLMA_60187_OG_M1_M9_misf [endoplasmic reticulum]

4017. KLMA_60187_OG_M1_M9_ER demanosylation_s_ERAD3A_sec_Mns1p_complex
   10 H2O[endoplasmic reticulum] + KLMA_60187_OG_M1_M9_misf_G1 [endoplasmic reticulum] => 10 D-mannose [endoplasmic reticulum] + KLMA_60187_OG_M1_M9_misf_G2 [endoplasmic reticulum]

4018. KLMA_60187_OG_M1_M9_ERNG_FL_NG_Htm1p_Pdi1P complex ER demanosylation
   10 H2O[endoplasmic reticulum] + KLMA_60187_OG_M1_M9_misf_G2 [endoplasmic reticulum] => 10 D-mannose [endoplasmic reticulum] + KLMA_60187_OG_M1_M9_misf_G3 [endoplasmic reticulum]

4019. KLMA_30485_GPI_the luminal part of the protein is attached to a GPI anchor via a phosphoethanolaminethe luminal part of the protein is attached to a GPI anchor via a phosphoethanolamine_GPIR_complex
   6-O-2-O-((2-aminoethyl)phosphoryl)-alpha-D-mannosyl-(1-2)-{alpha-D-mannosyl-2-O-((2-aminoethyl)phosphoryl)-(1-2)-alpha-D-mannosyl-(1-6)-2-O-((2-aminoethyl)phosphoryl)-alpha-D-mannosyl-(1-4)-alpha-D-glucosaminyl}-O-acyl-1-phosphatidyl-1D-myo-inositol [endoplasmic reticulum] + KLMA_30485 [endoplasmic reticulum] => H2O[endoplasmic reticulum] + KLMA_30485_GPI_G1 [endoplasmic reticulum]

4020. KLMA_30485_GPI_removes the acyl chain from the inositol_Bst1p
   KLMA_30485_GPI_G1 [endoplasmic reticulum] => palmitate [endoplasmic reticulum membrane] + KLMA_30485_GPI_G2 [endoplasmic reticulum]

4021. KLMA 60187 OG M1 M9 cycle accumulation sec acc kar2p complex
   160 H2O[endoplasmic reticulum] + 160 ATP [endoplasmic reticulum] + KLMA_60187_OG_M1_M9_misf2 [endoplasmic reticulum] => 160 H+[endoplasmic reticulum] + 160 phosphate [endoplasmic reticulum] + 160 ADP [endoplasmic reticulum] + KLMA_60187_OG_M1_M9_misfolding_acc [endoplasmic reticulum]

4022. KLMA 60192 ERAD misfold sec Kar2p complex
   22 H2O[endoplasmic reticulum] + 22 ATP [endoplasmic reticulum] + KLMA_60192 [endoplasmic reticulum] => 22 H+[endoplasmic reticulum] + 22 phosphate [endoplasmic reticulum] + 22 ADP [endoplasmic reticulum] + KLMA_60192_misf [endoplasmic reticulum]

4023. KLMA 60192 cycle accumulation sec acc kar2p complex
   220 H2O[endoplasmic reticulum] + 220 ATP [endoplasmic reticulum] + KLMA_60192_misf2 [endoplasmic reticulum] => 220 H+[endoplasmic reticulum] + 220 phosphate [endoplasmic reticulum] + 220 ADP [endoplasmic reticulum] + KLMA_60192_misfolding_acc [endoplasmic reticulum]

4024. KLMA_60192_COPII_TransM_ERGL1B_sec_Sec12p_Sar1p_Sec23p_Sec24p_Bet1p_Bos1p_complex Pre budding complex forming for soluble proteins
   H2O[endoplasmic reticulum] + GTP [endoplasmic reticulum] + KLMA_60192 [endoplasmic reticulum] => H+[endoplasmic reticulum] + GDP [endoplasmic reticulum] + phosphate [endoplasmic reticulum] + KLMA_60192_COP_coated [endoplasmic reticulum]

4025. KLMA_60192_COPII_common_ERGLA_Sec12p_Sar1p_Sec23p_Sec24p_Erv29p COPII formation
   KLMA_60192_COP_coated [endoplasmic reticulum] => KLMA 60192 COP coated [cytoplasm]

4026. KLMA_60192_COPII_common_ERGLA_Ypt1p_Uso1p_bug1p_Bet3p_Bet5p_Trs20p_Trs23p_Trs31p_Trs33p COPII fusion
   H2O [cytoplasm] + GTP [cytoplasm] + KLMA 60192 COP coated [cytoplasm] => H+ [cytoplasm] + phosphate [cytoplasm] + GDP [cytoplasm] + KLMA_60192[Golgi] [Golgi]

4027. KLMA 60198 ERAD misfold sec Kar2p complex
   2 H2O[endoplasmic reticulum] + 2 ATP [endoplasmic reticulum] + KLMA_60198 [endoplasmic reticulum] => 2 H+[endoplasmic reticulum] + 2 phosphate [endoplasmic reticulum] + 2 ADP [endoplasmic reticulum] + KLMA_60198_misf [endoplasmic reticulum]

4028. KLMA 60198 cycle accumulation sec acc kar2p complex
   20 H2O[endoplasmic reticulum] + 20 ATP [endoplasmic reticulum] + KLMA_60198_misf2 [endoplasmic reticulum] => 20 H+[endoplasmic reticulum] + 20 phosphate [endoplasmic reticulum] + 20 ADP [endoplasmic reticulum] + KLMA_60198_misfolding_acc [endoplasmic reticulum]

4029. KLMA_60198_COPII_TransM_ERGL1B_sec_Sec12p_Sar1p_Sec23p_Sec24p_Bet1p_Bos1p_complex Pre budding complex forming for soluble proteins
   H2O[endoplasmic reticulum] + GTP [endoplasmic reticulum] + KLMA_60198 [endoplasmic reticulum] => H+[endoplasmic reticulum] + GDP [endoplasmic reticulum] + phosphate [endoplasmic reticulum] + KLMA_60198_COP_coated [endoplasmic reticulum]

4030. KLMA_60198_COPII_common_ERGLA_Sec12p_Sar1p_Sec23p_Sec24p_Erv29p COPII formation
   KLMA_60198_COP_coated [endoplasmic reticulum] => KLMA 60198 COP coated [cytoplasm]

4031. KLMA_60198_COPII_common_ERGLA_Ypt1p_Uso1p_bug1p_Bet3p_Bet5p_Trs20p_Trs23p_Trs31p_Trs33p COPII fusion
   H2O [cytoplasm] + GTP [cytoplasm] + KLMA 60198 COP coated [cytoplasm] => H+ [cytoplasm] + phosphate [cytoplasm] + GDP [cytoplasm] + KLMA_60198[Golgi] [Golgi]

4032. KLMA 60221 ERAD misfold sec Kar2p complex
   14 H2O[endoplasmic reticulum] + 14 ATP [endoplasmic reticulum] + KLMA_60221 [endoplasmic reticulum] => 14 H+[endoplasmic reticulum] + 14 phosphate [endoplasmic reticulum] + 14 ADP [endoplasmic reticulum] + KLMA_60221_misf [endoplasmic reticulum]

4033. KLMA 60221 cycle accumulation sec acc kar2p complex
   140 H2O[endoplasmic reticulum] + 140 ATP [endoplasmic reticulum] + KLMA_60221_misf2 [endoplasmic reticulum] => 140 H+[endoplasmic reticulum] + 140 phosphate [endoplasmic reticulum] + 140 ADP [endoplasmic reticulum] + KLMA_60221_misfolding_acc [endoplasmic reticulum]

4034. KLMA_60221_COPII_TransM_ERGL1B_sec_Sec12p_Sar1p_Sec23p_Sec24p_Bet1p_Bos1p_complex Pre budding complex forming for soluble proteins
   H2O[endoplasmic reticulum] + GTP [endoplasmic reticulum] + KLMA_60221 [endoplasmic reticulum] => H+[endoplasmic reticulum] + GDP [endoplasmic reticulum] + phosphate [endoplasmic reticulum] + KLMA_60221_COP_coated [endoplasmic reticulum]

4035. KLMA_60221_COPII_common_ERGLA_Sec12p_Sar1p_Sec23p_Sec24p_Erv29p COPII formation
   KLMA_60221_COP_coated [endoplasmic reticulum] => KLMA 60221 COP coated [cytoplasm]

4036. KLMA_60221_COPII_common_ERGLA_Ypt1p_Uso1p_bug1p_Bet3p_Bet5p_Trs20p_Trs23p_Trs31p_Trs33p COPII fusion
   H2O [cytoplasm] + GTP [cytoplasm] + KLMA 60221 COP coated [cytoplasm] => H+ [cytoplasm] + phosphate [cytoplasm] + GDP [cytoplasm] + KLMA_60221[Golgi] [Golgi]

4037. KLMA_60256_ERNG_FLI_NG_Cwh41p_complex ER Glycan trimming I
   4 H2O[endoplasmic reticulum] + KLMA_60256_G3M9 [endoplasmic reticulum] => 4 D-glucose[endoplasmic reticulum] + KLMA_60256_G2M9 [endoplasmic reticulum]

4038. KLMA_60256_ERNG_FLII_NG_Rot2p_complex ER Glycan trimming II
   4 H2O[endoplasmic reticulum] + KLMA_60256_G2M9 [endoplasmic reticulum] => 4 D-glucose[endoplasmic reticulum] + KLMA_60256_G1M9 [endoplasmic reticulum]

4039. KLMA_60256_ERNG_FLIII_NG_Rot2p_complex ER Glycan trimming III
   4 H2O[endoplasmic reticulum] + KLMA_60256_G1M9 [endoplasmic reticulum] => 4 D-glucose[endoplasmic reticulum] + KLMA_60256_M9 [endoplasmic reticulum]

4040. KLMA_60256_ERNG_FLIV_NG_Mns1p_complex ER demanosylation I
   4 H2O[endoplasmic reticulum] + KLMA_60256_M9 [endoplasmic reticulum] => 4 D-mannose [endoplasmic reticulum] + KLMA_60256_M8 [endoplasmic reticulum]

4041. KLMA_60256_M8_COPII_TransM_ERGL1B_sec_Sec12p_Sar1p_Sec23p_Sec24p_Bet1p_Bos1p_complex Pre budding complex forming for soluble proteins
   H2O[endoplasmic reticulum] + GTP [endoplasmic reticulum] + KLMA_60256_M8 [endoplasmic reticulum] => H+[endoplasmic reticulum] + GDP [endoplasmic reticulum] + phosphate [endoplasmic reticulum] + KLMA_60256_M8_COP_coated [endoplasmic reticulum]

4042. KLMA_60256_M8_COPII_common_ERGLA_Sec12p_Sar1p_Sec23p_Sec24p_Erv29p COPII formation
   KLMA_60256_M8_COP_coated [endoplasmic reticulum] => KLMA 60256 M8 COP coated [cytoplasm]

4043. KLMA_60256_M8_COPII_common_ERGLA_Ypt1p_Uso1p_bug1p_Bet3p_Bet5p_Trs20p_Trs23p_Trs31p_Trs33p COPII fusion
   H2O [cytoplasm] + GTP [cytoplasm] + KLMA 60256 M8 COP coated [cytoplasm] => H+ [cytoplasm] + phosphate [cytoplasm] + GDP [cytoplasm] + KLMA 60256 M8[Golgi] [Golgi]

4044. KLMA 60256 M9 ERAD misfold sec Kar2p complex
   16 H2O[endoplasmic reticulum] + 16 ATP [endoplasmic reticulum] + KLMA_60256_M9 [endoplasmic reticulum] => 16 H+[endoplasmic reticulum] + 16 phosphate [endoplasmic reticulum] + 16 ADP [endoplasmic reticulum] + KLMA_60256_M9_misf [endoplasmic reticulum]

4045. KLMA_60256_M9_ER demanosylation_s_ERAD3A_sec_Mns1p_complex
   4 H2O[endoplasmic reticulum] + KLMA_60256_M9_misf_G1 [endoplasmic reticulum] => 4 D-mannose [endoplasmic reticulum] + KLMA_60256_M9_misf_G2 [endoplasmic reticulum]

4046. KLMA_60256_M9_ERNG_FL_NG_Htm1p_Pdi1P complex ER demanosylation
   4 H2O[endoplasmic reticulum] + KLMA_60256_M9_misf_G2 [endoplasmic reticulum] => 4 D-mannose [endoplasmic reticulum] + KLMA_60256_M9_misf_G3 [endoplasmic reticulum]

4047. KLMA 60256 M9 cycle accumulation sec acc kar2p complex
   160 H2O[endoplasmic reticulum] + 160 ATP [endoplasmic reticulum] + KLMA_60256_M9_misf2 [endoplasmic reticulum] => 160 H+[endoplasmic reticulum] + 160 phosphate [endoplasmic reticulum] + 160 ADP [endoplasmic reticulum] + KLMA_60256_M9_misfolding_acc [endoplasmic reticulum]

4048. KLMA_60263_ERNG_FLI_NG_Cwh41p_complex ER Glycan trimming I
   2 H2O[endoplasmic reticulum] + KLMA_60263_G3M9 [endoplasmic reticulum] => 2 D-glucose[endoplasmic reticulum] + KLMA_60263_G2M9 [endoplasmic reticulum]

4049. KLMA_60263_ERNG_FLII_NG_Rot2p_complex ER Glycan trimming II
   2 H2O[endoplasmic reticulum] + KLMA_60263_G2M9 [endoplasmic reticulum] => 2 D-glucose[endoplasmic reticulum] + KLMA_60263_G1M9 [endoplasmic reticulum]

4050. KLMA_60263_ERNG_FLIII_NG_Rot2p_complex ER Glycan trimming III
   2 H2O[endoplasmic reticulum] + KLMA_60263_G1M9 [endoplasmic reticulum] => 2 D-glucose[endoplasmic reticulum] + KLMA_60263_M9 [endoplasmic reticulum]

4051. KLMA_60263_ERNG_FLIV_NG_Mns1p_complex ER demanosylation I
   2 H2O[endoplasmic reticulum] + KLMA_60263_M9 [endoplasmic reticulum] => 2 D-mannose [endoplasmic reticulum] + KLMA_60263_M8 [endoplasmic reticulum]

4052. KLMA_60263_M8_COPII_TransM_ERGL1B_sec_Sec12p_Sar1p_Sec23p_Sec24p_Bet1p_Bos1p_complex Pre budding complex forming for soluble proteins
   H2O[endoplasmic reticulum] + GTP [endoplasmic reticulum] + KLMA_60263_M8 [endoplasmic reticulum] => H+[endoplasmic reticulum] + GDP [endoplasmic reticulum] + phosphate [endoplasmic reticulum] + KLMA_60263_M8_COP_coated [endoplasmic reticulum]

4053. KLMA_60263_M8_COPII_common_ERGLA_Sec12p_Sar1p_Sec23p_Sec24p_Erv29p COPII formation
   KLMA_60263_M8_COP_coated [endoplasmic reticulum] => KLMA 60263 M8 COP coated [cytoplasm]

4054. KLMA_60263_M8_COPII_common_ERGLA_Ypt1p_Uso1p_bug1p_Bet3p_Bet5p_Trs20p_Trs23p_Trs31p_Trs33p COPII fusion
   H2O [cytoplasm] + GTP [cytoplasm] + KLMA 60263 M8 COP coated [cytoplasm] => H+ [cytoplasm] + phosphate [cytoplasm] + GDP [cytoplasm] + KLMA 60263 M8[Golgi] [Golgi]

4055. KLMA 60263 M9 ERAD misfold sec Kar2p complex
   10 H2O[endoplasmic reticulum] + 10 ATP [endoplasmic reticulum] + KLMA_60263_M9 [endoplasmic reticulum] => 10 H+[endoplasmic reticulum] + 10 phosphate [endoplasmic reticulum] + 10 ADP [endoplasmic reticulum] + KLMA_60263_M9_misf [endoplasmic reticulum]

4056. KLMA_60263_M9_ER demanosylation_s_ERAD3A_sec_Mns1p_complex
   2 H2O[endoplasmic reticulum] + KLMA_60263_M9_misf_G1 [endoplasmic reticulum] => 2 D-mannose [endoplasmic reticulum] + KLMA_60263_M9_misf_G2 [endoplasmic reticulum]

4057. KLMA_60263_M9_ERNG_FL_NG_Htm1p_Pdi1P complex ER demanosylation
   2 H2O[endoplasmic reticulum] + KLMA_60263_M9_misf_G2 [endoplasmic reticulum] => 2 D-mannose [endoplasmic reticulum] + KLMA_60263_M9_misf_G3 [endoplasmic reticulum]

4058. KLMA 60263 M9 cycle accumulation sec acc kar2p complex
   100 H2O[endoplasmic reticulum] + 100 ATP [endoplasmic reticulum] + KLMA_60263_M9_misf2 [endoplasmic reticulum] => 100 H+[endoplasmic reticulum] + 100 phosphate [endoplasmic reticulum] + 100 ADP [endoplasmic reticulum] + KLMA_60263_M9_misfolding_acc [endoplasmic reticulum]

4059. KLMA 60275 ERAD misfold sec Kar2p complex
   11 H2O[endoplasmic reticulum] + 11 ATP [endoplasmic reticulum] + KLMA_60275 [endoplasmic reticulum] => 11 H+[endoplasmic reticulum] + 11 phosphate [endoplasmic reticulum] + 11 ADP [endoplasmic reticulum] + KLMA_60275_misf [endoplasmic reticulum]

4060. KLMA 60275 cycle accumulation sec acc kar2p complex
   110 H2O[endoplasmic reticulum] + 110 ATP [endoplasmic reticulum] + KLMA_60275_misf2 [endoplasmic reticulum] => 110 H+[endoplasmic reticulum] + 110 phosphate [endoplasmic reticulum] + 110 ADP [endoplasmic reticulum] + KLMA_60275_misfolding_acc [endoplasmic reticulum]

4061. KLMA_60275_COPII_TransM_ERGL1B_sec_Sec12p_Sar1p_Sec23p_Sec24p_Bet1p_Bos1p_complex Pre budding complex forming for soluble proteins
   H2O[endoplasmic reticulum] + GTP [endoplasmic reticulum] + KLMA_60275 [endoplasmic reticulum] => H+[endoplasmic reticulum] + GDP [endoplasmic reticulum] + phosphate [endoplasmic reticulum] + KLMA_60275_COP_coated [endoplasmic reticulum]

4062. KLMA_60275_COPII_common_ERGLA_Sec12p_Sar1p_Sec23p_Sec24p_Erv29p COPII formation
   KLMA_60275_COP_coated [endoplasmic reticulum] => KLMA 60275 COP coated [cytoplasm]

4063. KLMA_60275_COPII_common_ERGLA_Ypt1p_Uso1p_bug1p_Bet3p_Bet5p_Trs20p_Trs23p_Trs31p_Trs33p COPII fusion
   H2O [cytoplasm] + GTP [cytoplasm] + KLMA 60275 COP coated [cytoplasm] => H+ [cytoplasm] + phosphate [cytoplasm] + GDP [cytoplasm] + KLMA_60275[Golgi] [Golgi]

4064. KLMA_60281_GPI_removal of the unsaturated acyl chain at the sn-2 position of diacylglycerol to form lyso-GPI_Per1p
   H2O[endoplasmic reticulum] + KLMA_60281_GPI_G2 [endoplasmic reticulum] => oleate [endoplasmic reticulum] + KLMA_60281_GPI_G3 [endoplasmic reticulum]

4065. KLMA_60281_GPI_G6_M9_ER demanosylation_s_ERAD3A_sec_Mns1p_complex
   H2O[endoplasmic reticulum] + KLMA_60281_GPI_G6_M9_misf_G1 [endoplasmic reticulum] => D-mannose [endoplasmic reticulum] + KLMA_60281_GPI_G6_M9_misf_G2 [endoplasmic reticulum]

4066. KLMA_60281_GPI_G6_M9_ERNG_FL_NG_Htm1p_Pdi1P complex ER demanosylation
   H2O[endoplasmic reticulum] + KLMA_60281_GPI_G6_M9_misf_G2 [endoplasmic reticulum] => D-mannose [endoplasmic reticulum] + KLMA_60281_GPI_G6_M9_misf_G3 [endoplasmic reticulum]

4067. KLMA 60281 GPI G6 M9 GPImisfoldII
   H2O[endoplasmic reticulum] + KLMA_60281_GPI_G6_M9_misf_G3 [endoplasmic reticulum] => 6-O-2-O-alpha-D-mannosyl-(1-2)-{alpha-D-mannosyl-2-O-((2-aminoethyl)phosphoryl)-(1-2)-alpha-D-mannosyl-(1-6)-2-O-((2-aminoethyl)phosphoryl)-alpha-D-mannosyl-(1-4)-alpha-D-glucosaminyl}-O-inositol-P-ceramide C (C26) [endoplasmic reticulum] + KLMA_60281_GPI_G6_M9_misf_G4 [endoplasmic reticulum]

4068. KLMA 60281 GPI G6 M9 cycle accumulation sec acc kar2p complex
   100 H2O[endoplasmic reticulum] + 100 ATP [endoplasmic reticulum] + KLMA_60281_GPI_G6_M9_misf2 [endoplasmic reticulum] => 100 H+[endoplasmic reticulum] + 100 phosphate [endoplasmic reticulum] + 100 ADP [endoplasmic reticulum] + KLMA_60281_GPI_G6_M9_misfolding_acc [endoplasmic reticulum]

4069. KLMA 60294 ERAD misfold sec Kar2p complex
   5 H2O[endoplasmic reticulum] + 5 ATP [endoplasmic reticulum] + KLMA_60294 [endoplasmic reticulum] => 5 H+[endoplasmic reticulum] + 5 phosphate [endoplasmic reticulum] + 5 ADP [endoplasmic reticulum] + KLMA_60294_misf [endoplasmic reticulum]

4070. KLMA 60294 cycle accumulation sec acc kar2p complex
   50 H2O[endoplasmic reticulum] + 50 ATP [endoplasmic reticulum] + KLMA_60294_misf2 [endoplasmic reticulum] => 50 H+[endoplasmic reticulum] + 50 phosphate [endoplasmic reticulum] + 50 ADP [endoplasmic reticulum] + KLMA_60294_misfolding_acc [endoplasmic reticulum]

4071. KLMA_60294_COPII_TransM_ERGL1B_sec_Sec12p_Sar1p_Sec23p_Sec24p_Bet1p_Bos1p_complex Pre budding complex forming for soluble proteins
   H2O[endoplasmic reticulum] + GTP [endoplasmic reticulum] + KLMA_60294 [endoplasmic reticulum] => H+[endoplasmic reticulum] + GDP [endoplasmic reticulum] + phosphate [endoplasmic reticulum] + KLMA_60294_COP_coated [endoplasmic reticulum]

4072. KLMA_60294_COPII_common_ERGLA_Sec12p_Sar1p_Sec23p_Sec24p_Erv29p COPII formation
   KLMA_60294_COP_coated [endoplasmic reticulum] => KLMA 60294 COP coated [cytoplasm]

Subsystem: Transport